A KEGG organism pathway
Organism: Burkholderia pseudomallei HBPUB10134a (Prokaryotes > Bacteria > Betaproteobacteria > Burkholderia)
The steps and any description are KEGG's general ones. This genome's genes are matched to them by orthology.

## Reaction sequence 1
1) Oxaloacetate + Propanoyl-CoA <=> 2-Methylcitrate. 2-Methylcitrate + CoA <=> Propanoyl-CoA + Oxaloacetate + H2O (R00931, EC 2.3.3.5). Catalysed by 2-methylcitrate synthase: DR55_5154.
2) 2-Methylcitrate => 2-Methyl-trans-aconitate. 2-Methylcitrate <=> 2-Methyl-trans-aconitate + H2O (R11263, EC 4.2.1.117). Catalysed by 2-methylcitrate dehydratase (2-methyl-trans-aconitate forming): acnD (DR55_5153).
3) 2-Methyl-trans-aconitate <=> (Z)-But-2-ene-1,2,3-tricarboxylate (R11264, EC 5.3.3.-). Catalysed by 2-methylaconitate isomerase: prpF (DR55_5152).
Alternative to steps 2-3: 2-Methylcitrate => (Z)-But-2-ene-1,2,3-tricarboxylate. 2-Methylcitrate <=> (Z)-But-2-ene-1,2,3-tricarboxylate + H2O (R04424, EC 4.2.1.79). Catalysed by 2-methylcitrate dehydratase: prpD (DR55_3543), DR55_5575.
4) (Z)-But-2-ene-1,2,3-tricarboxylate <=> (2S,3R)-3-Hydroxybutane-1,2,3-tricarboxylate. (2S,3R)-3-Hydroxybutane-1,2,3-tricarboxylate <=> (Z)-But-2-ene-1,2,3-tricarboxylate + H2O (R04425, EC 4.2.1.99). Catalysed by aconitate hydratase A / 2-methylisocitrate dehydratase: acnA (DR55_3542).
5) (2S,3R)-3-Hydroxybutane-1,2,3-tricarboxylate <=> Succinate. (2S,3R)-3-Hydroxybutane-1,2,3-tricarboxylate <=> Pyruvate + Succinate (R00409, EC 4.1.3.30). Catalysed by isocitrate/methylisocitrate lyase: aceA (DR55_2396); methylisocitrate lyase: prpB (DR55_5155).
6) Succinate => Fumarate. Quinone + Succinate <=> Hydroquinone + Fumarate (R02164, EC 1.3.5.1). Catalysed by succinate dehydrogenase flavoprotein subunit: sdhA (DR55_3550); succinate dehydrogenase iron-sulfur subunit: DR55_3551, DR55_5469; succinate dehydrogenase cytochrome b subunit: sdhC (DR55_3548); succinate dehydrogenase membrane anchor subunit: sdhD (DR55_3549).
7) Fumarate => (S)-Malate. (S)-Malate <=> Fumarate + H2O (R01082, EC 4.2.1.2). Catalysed by fumarate hydratase, class I: DR55_4967; fumarate hydratase, class II: fumC (DR55_2044).
8) (S)-Malate => Oxaloacetate. (S)-Malate + NAD+ <=> Oxaloacetate + NADH + H+ (R00342, EC 1.1.1.37). Catalysed by malate dehydrogenase: mdh (DR55_3546).

## Further reactions
Propenoyl-CoA <=> 3-Hydroxypropionyl-CoA. 3-Hydroxypropionyl-CoA <=> Propenoyl-CoA + H2O (R03045, EC 4.2.1.17). Catalysed by enoyl-CoA hydratase: DR55_1468; 3-hydroxyacyl-CoA dehydrogenase / enoyl-CoA hydratase / 3-hydroxybutyryl-CoA epimerase: DR55_1009.
3-Oxopropanoate => Acetyl-CoA. 3-Oxopropanoate + CoA + NAD+ <=> Acetyl-CoA + CO2 + NADH + H+ (R00705, EC 1.2.1.18, 1.2.1.27). Catalysed by malonate-semialdehyde dehydrogenase (acetylating) / methylmalonate-semialdehyde dehydrogenase: mmsA (DR55_1085), mmsA (DR55_4602), mmsA (DR55_4733).
3-Oxopropanoate => Acetyl-CoA. 3-Oxopropanoate + CoA + NADP+ <=> Acetyl-CoA + CO2 + NADPH + H+ (R00706, EC 1.2.1.18). Catalysed by malonate-semialdehyde dehydrogenase (acetylating) / methylmalonate-semialdehyde dehydrogenase: mmsA.
Propanoyl-CoA <=> Propionyladenylate. Propionyladenylate + CoA <=> AMP + Propanoyl-CoA (R00926, EC 6.2.1.1). Catalysed by acetyl-CoA synthetase: DR55_3216, DR55_4734, acs (DR55_4964).
Propionyladenylate <=> Propanoate. ATP + Propanoate <=> Diphosphate + Propionyladenylate (R01354, EC 6.2.1.1). Catalysed by acetyl-CoA synthetase: DR55_3216, DR55_4734, acs.
Propanoyl phosphate <=> Propanoyl-CoA. Propanoyl-CoA + Orthophosphate <=> Propanoyl phosphate + CoA (R00921, EC 2.3.1.8). Catalysed by phosphate acetyltransferase: DR55_5778.
Thiamin diphosphate + 2-Oxobutanoate => 2-(alpha-Hydroxypropyl)thiamine diphosphate. 2-Oxobutanoate + Thiamin diphosphate <=> 2-(alpha-Hydroxypropyl)thiamine diphosphate + CO2 (R10996, EC 1.2.4.4). Catalysed by 2-oxoisovalerate dehydrogenase E1 component subunit alpha: bkdA1 (DR55_5457); 2-oxoisovalerate dehydrogenase E1 component subunit beta: bkdA2 (DR55_5458).
2-(alpha-Hydroxypropyl)thiamine diphosphate + Enzyme N6-(lipoyl)lysine <=> Enzyme N6-(S-propyldihydrolipoyl)lysine + Thiamin diphosphate (R10997, EC 1.2.4.4). Catalysed by 2-oxoisovalerate dehydrogenase E1 component subunit alpha: bkdA1; 2-oxoisovalerate dehydrogenase E1 component subunit beta: bkdA2.
Enzyme N6-(S-propyldihydrolipoyl)lysine => Enzyme N6-(dihydrolipoyl)lysine + Propanoyl-CoA. Propanoyl-CoA + Enzyme N6-(dihydrolipoyl)lysine <=> CoA + Enzyme N6-(S-propyldihydrolipoyl)lysine (R10998, EC 2.3.1.168). Catalysed by 2-oxoisovalerate dehydrogenase E2 component (dihydrolipoyl transacylase): bkdB (DR55_5459).
Enzyme N6-(dihydrolipoyl)lysine => Enzyme N6-(lipoyl)lysine. Enzyme N6-(dihydrolipoyl)lysine + NAD+ <=> Enzyme N6-(lipoyl)lysine + NADH + H+ (R07618, EC 1.8.1.4). Catalysed by dihydrolipoyl dehydrogenase: lpdA (DR55_2222), lpdA (DR55_3015), lpdA (DR55_5460).
Propanoate <=> Propanoyl phosphate. ATP + Propanoate <=> ADP + Propanoyl phosphate (R01353, EC 2.7.2.1). Catalysed by acetate kinase: ackA (DR55_5777).
3-Oxopropanoate <=> beta-Alanine. L-Alanine + 3-Oxopropanoate <=> Pyruvate + beta-Alanine (R00907, EC 2.6.1.18). Catalysed by beta-alanine--pyruvate transaminase: DR55_1869, DR55_4603.
beta-Alanine <=> 3-Oxopropanoate. beta-Alanine + 2-Oxoglutarate <=> 3-Oxopropanoate + L-Glutamate (R00908, EC 2.6.1.19). Catalysed by 4-aminobutyrate aminotransferase: gabT (DR55_5073).
Acetyl-CoA => Malonyl-CoA. ATP + Acetyl-CoA + HCO3- <=> ADP + Orthophosphate + Malonyl-CoA (R00742, EC 6.4.1.2). Catalysed by acetyl-CoA carboxylase, biotin carboxylase subunit: accC (DR55_1532), DR55_5165; acetyl-CoA carboxylase carboxyl transferase subunit alpha: accA (DR55_2338); acetyl-CoA carboxylase carboxyl transferase subunit beta: accD (DR55_3573); acetyl-CoA carboxylase biotin carboxyl carrier protein: accB (DR55_1533), DR55_5164.
(S)-Methylmalonate semialdehyde => Propanoyl-CoA. (S)-Methylmalonate semialdehyde + CoA + NAD+ <=> Propanoyl-CoA + CO2 + NADH + H+ (R00935, EC 1.2.1.27). Catalysed by malonate-semialdehyde dehydrogenase (acetylating) / methylmalonate-semialdehyde dehydrogenase: mmsA.
Succinate <=> Succinyl-CoA. ATP + Succinate + CoA <=> ADP + Orthophosphate + Succinyl-CoA (R00405, EC 6.2.1.5). Catalysed by succinyl-CoA synthetase alpha subunit: sucD (DR55_340); succinyl-CoA synthetase beta subunit: sucC (DR55_341).
Glycerone phosphate => Methylglyoxal. Glycerone phosphate <=> Methylglyoxal + Orthophosphate (R01016, EC 4.2.3.3). Catalysed by methylglyoxal synthase: mgsA (DR55_3441).
Methylglyoxal => Hydroxyacetone. Methylglyoxal + NADPH + H+ <=> Hydroxyacetone + NADP+ (R02528, EC 1.1.1.-). Catalysed by NADP-dependent alcohol dehydrogenase: DR55_4028.

## Compounds on the reference map, across all species
Acetyl-CoA; Oxaloacetate; Succinate; Thiamin diphosphate; Malonyl-CoA; Succinyl-CoA; beta-Alanine; Propanoyl-CoA; 2-Oxobutanoate; Glycerone phosphate; Propanoate; (S)-Lactate; 3-Oxopropanoate; (S)-Lactaldehyde; Propanal; Acrylic acid; Methylglyoxal; Propane-1,2-diol; (S)-Methylmalonyl-CoA; Propynoate; Lactoyl-CoA; Propenoyl-CoA; 3-Hydroxypropanoate; (R)-Methylmalonyl-CoA; Methylmalonate; 2-Methylcitrate; beta-Alanyl-CoA; Propanoyl phosphate; (Z)-But-2-ene-1,2,3-tricarboxylate; (2S,3R)-3-Hydroxybutane-1,2,3-tricarboxylate; Hydroxyacetone; 3-Hydroxypropionyl-CoA; Propane-1-ol; Propionyladenylate; 2-Hydroxybutanoic acid; 3-Oxopropionyl-CoA; (S)-Methylmalonate semialdehyde; Enzyme N6-(lipoyl)lysine; Enzyme N6-(dihydrolipoyl)lysine; 2-(alpha-Hydroxypropyl)thiamine diphosphate; Enzyme N6-(S-propyldihydrolipoyl)lysine; 2-Methyl-trans-aconitate

The pathway described above: Propanoate metabolism - Burkholderia pseudomallei HBPUB10134a
KEGG pathway bpsh00640
Class: Metabolism > Carbohydrate metabolism

## Modules complete in this genome
Methylcitrate cycle (M00982)

## Related pathways
Glycolysis / Gluconeogenesis; Citrate cycle (TCA cycle); Glycine, serine and threonine metabolism; Cysteine and methionine metabolism; Valine, leucine and isoleucine degradation; beta-Alanine metabolism; Pyruvate metabolism; C5-Branched dibasic acid metabolism; Pantothenate and CoA biosynthesis
